L_fermentum (behzadk/ParaGEM): Nucleotides and nucleic acids
Organism: an organism or community that the file does not name
8 reactions and 6 genes.
The model file names no subsystems; reactions are grouped by the subsystem or pathway that their identifiers have in BiGG, VMH, KEGG or MetaCyc, so a group may be only a fragment of its pathway.

reaction | equation | compartment | EC | gene rule | PMID
Deoxycytidine kinase | ATP + Deoxycytidine -> ADP + DCMP + H+ | cytosol | 2.7.1.145, 2.7.1.213, 2.7.1.74 | EEI21488_1 | -
NAD kinase  GTP | GTP + NAD+ -> GDP + H+ + NADP+ | cytosol | 2.7.1.23 | EEI22139_1 | -
NAD kinase  dATP | DATP + NAD+ -> DADP + H+ + NADP+ | cytosol | 2.7.1.23 | EEI22139_1 | -
NAD kinase  dGTP | DGTP + NAD+ -> DGDP + H+ + NADP+ | cytosol | 2.7.1.23 | EEI22139_1 | -
NAD kinase  dCTP | DCTP + NAD+ -> DCDP + H+ + NADP+ | cytosol | 2.7.1.23 | EEI22139_1 | -
NAD kinase  dTTP | DTTP + NAD+ -> DTDP + H+ + NADP+ | cytosol | 2.7.1.23 | EEI22139_1 | -
Phosphoribosylformylglycinamidine synthase | ATP + N2-Formyl-N1-(5-phospho-D-ribosyl)glycinamide + L-Glutamine + H2O -> ADP + 2-(Formamido)-N1-(5-phospho-D-ribosyl)acetamidine + L-Glutamate + 2 H+ + Phosphate | cytosol | 6.3.5.3 | EEI22716_1 and EEI22717_1 and EEI22718_1 | -
Phosphoribosylaminoimidazole synthetase | ATP + 2-(Formamido)-N1-(5-phospho-D-ribosyl)acetamidine -> ADP + 5-amino-1-(5-phospho-D-ribosyl)imidazole + H+ + Phosphate | cytosol | 6.3.3.1 | EEI22720_1 | -

Genes: EEI21488_1, EEI22139_1, EEI22720_1, EEI22716_1, EEI22717_1, EEI22718_1